# Selenocompound metabolism - Wolbachia endosymbiont of Listronotus oregonensis
KEGG pathway welo00450
Organism: Wolbachia endosymbiont of Listronotus oregonensis (Prokaryotes > Bacteria > Alphaproteobacteria > Wolbachia)
Derived from the reference map by orthology, which does not show that the pathway is active here.
Class: Metabolism > Metabolism of other amino acids

Reactions
* L-Selenocystathionine => Selenohomocysteine. L-Selenocystathionine + H2O <=> Selenohomocysteine + Ammonia + Pyruvate (R04941, EC 4.4.1.13). Catalysed by cysteine-S-conjugate beta-lyase: metC (NMD99_04680).
* L-Selenomethionine => Selenomethionyl-tRNA(Met). ATP + L-Selenomethionine + tRNA(Met) <=> AMP + Diphosphate + Selenomethionyl-tRNA(Met) (R04773, EC 6.1.1.10). Catalysed by methionyl-tRNA synthetase: metG (NMD99_03450).
* Selenite => Hydrogen selenide. Hydrogen selenide + 3 NADP+ + 3 H2O <=> Selenite + 3 NADPH + 5 H+ (R03596, EC 1.8.1.9). Catalysed by thioredoxin reductase (NADPH): trxB (NMD99_03015).
* Methylselenic acid => Methaneselenol. 2 NADPH + 2 H+ + Methylselenic acid <=> 2 NADP+ + 2 H2O + Methaneselenol (R09372, EC 1.8.1.9). Catalysed by thioredoxin reductase (NADPH): trxB.
